One subsystem of I48 (AGStecher/OMM12-Resource), a genome-scale metabolic model of Bacteroides caecimuris: 6 reactions and 3 genes.

1. Adenosine ribohydrolase, EC 3.2.2.1
   H2O + Adenosine → Adenine + D-Ribose  (cytosol)
   Genes: QQR16058_1

2. AMP:diphosphate phospho-D-ribosyltransferase, EC 2.4.2.7
   PRPP + Adenine → H+ + AMP + PPi  (cytosol)
   Genes: QQR15750_1

3. Adenosine ribohydrolase, EC 3.2.2.1
   H2O + Adenosine ⇌ Adenine + beta-D-Ribofuranose  (cytosol)
   Genes: QQR16058_1

4. GMP:diphosphate 5-phospho-alpha-D-ribosyltransferase, EC 2.4.2.22
   PRPP + Guanine → H+ + PPi + GMP  (cytosol)
   Genes: QQR15750_1 or QQR17830_1

5. 1-(5'-Phosphoribosyl)-5-amino-4-imidazolecarboxamide:pyrophosphate phosphoribosyltransferase, EC 2.4.2.7
   PRPP + 5-Amino-4-imidazolecarboxyamide → H+ + PPi + AICAR  (cytosol)
   Genes: QQR15750_1

6. adenine phosphoribosyltransferase, EC 2.4.2.7
   H+ + PPi + AICAR ⇌ PRPP + C04051  (cytosol)
   Genes: QQR15750_1

Subsystem: adenine and adenosine salvage II